Agrobacterium_tumefaciens_str._C58_SEED_model (yw595/SEED), a genome-scale metabolic model of Agrobacterium fabrum str. C58: subsystems with one or two reactions
The model file names no subsystems; reactions are grouped by the subsystem or pathway that their identifiers have in BiGG, VMH, KEGG or MetaCyc, so a group may be only a fragment of its pathway.

- D-fructose-6-phosphate + Glyceraldehyde3-phosphate <=> D-Xylulose5-phosphate + D-Erythrose4-phosphate in the cytosol. D-Fructose 6-phosphate:D-glyceraldehyde-3-phosphate glycolaldehyde (EC 2.2.1.1), encoded by (peg.1913 and peg.1914) or (peg.3568).
- Sedoheptulose 1,7-bisphosphate <=> Glycerone-phosphate + D-Erythrose4-phosphate in the cytosol. Sedoheptulose 1,7-bisphosphate D-glyceraldehyde-3-phosphate-lyase (EC 4.1.2.13), encoded by peg.3572.
Subsystem: Carbon fixation in photosynthetic organisms

- O2 + L-Tryptophan => H2O + CO2 + Indole-3-acetamide in the cytosol. L-Tryptophan:oxygen 2-oxidoreductase(decarboxylating) (EC 1.13.12.3), encoded by peg.5221.
- H2O + Indole-3-acetamide => NH3 + Indoleacetate in the cytosol. Indole-3-acetamide amidohydrolase (EC 3.5.1.4), encoded by (peg.5206) or (peg.5220).
Subsystem: Tryptophan metabolism

- NADH + O2 + 2 H+ + 1-Hydroxy-2-naphthoate => H2O + NAD + CO2 + 1,2-Naphthalenediol in the cytosol. rxn03906 (EC 1.14.13.1), encoded by peg.1597.
Subsystem: Polycyclic aromatic hydrocarbon degradation

- ADP [cytosol] + Phosphate [cytosol] + 4 H+ [extracellular] <=> H2O [cytosol] + ATP [cytosol] + 3 H+ [cytosol]. ATP synthase (four protons for one ATP) (EC 3.6.3.14, 7.1.2.2), encoded by peg.2624 and peg.2625 and peg.2626 and peg.2627 and peg.2628 and peg.711 and peg.712 and peg.713 and peg.715.
Subsystem: ATP biosynthesis

- D-Lactate + Ubiquinone-8 <=> Pyruvate + Ubiquinol-8 in the cytosol. D-lactate dehydrogenase (EC 1.1.-.-, 1.1.2.4, 1.1.5.-), encoded by peg.3692.
Subsystem: superpathway of methylglyoxal degradation

- UDP-N-acetyl-D-mannosamine + Undecaprenyl diphospho N-acetyl-glucosamine <=> UDP + N-Acetyl-beta-D-mannosaminyl-1,4-N-acetyl-D- glucosaminyldiphosphoundecaprenol in the cytosol. UDP-N-acetyl-D-mannosamine:N-acetyl-beta-D- (EC 2.4.1.187), encoded by peg.582.
Subsystem: poly(ribitol phosphate) wall teichoic acid biosynthesis I (B. subtilis)

- ATP + CoA + H+ + ocdca => PPi + AMP + strcoa in the cytosol. fatty-acid--CoA ligase (octadecanoate) (EC 6.2.1.3), encoded by (peg.396) or (peg.3516) or (peg.3507) or (peg.1439) or (peg.4630) or (peg.1690).
- ATP + CoA + H+ + Myristic acid => PPi + AMP + Myristoyl-CoA in the cytosol. fatty-acid--CoA ligase (tetradecanoate) (EC 6.2.1.3), encoded by (peg.396) or (peg.3516) or (peg.3507) or (peg.1439) or (peg.4630) or (peg.1690).
Subsystem: long-chain fatty acid activation

- NADPH + FMN + H+ => NADP + FMNH2 in the cytosol. FMNH2:NADP+ oxidoreductase (EC 1.5.1.29), encoded by peg.5196.
- NADH + FMN + H+ => NAD + FMNH2 in the cytosol. FMNH2:NAD+ oxidoreductase (EC 1.5.1.29), encoded by peg.5196.
Subsystem: Butirosin and neomycin biosynthesis

- NADH + H+ + Ubiquinone-8 => NAD + Ubiquinol-8 in the cytosol. NADH dehydrogenase (ubiquinone-8 ) (EC 1.6.5.2, 1.6.5.3, 1.6.5.9), encoded by peg.2032.
- Succinate + Ubiquinone-8 <=> Fumarate + Ubiquinol-8 in the cytosol. succinate dehydrogenase (irreversible) (EC 1.3.99.1), encoded by peg.2646 and peg.2647 and peg.2648 and peg.2649.
Subsystem: aerobic respiration I (cytochrome c)

- Glycerol-3-phosphate + Ubiquinone-8 => Glycerone-phosphate + Ubiquinol-8 in the cytosol. glycerol-3-phosphate dehydrogenase (ubiquinone-8) (EC 1.1.5.3, 1.1.99.5), encoded by (peg.3721) or (peg.3422).
- Glycerol-3-phosphate + 2-Demethylmenaquinone 8 => Glycerone-phosphate + 2-Demethylmenaquinol 8 in the cytosol. glycerol-3-phosphate dehydrogenase (demethylmenaquinone-8) (EC 1.1.5.3, 1.1.99.5), encoded by (peg.3721) or (peg.3422).
Subsystem: glycerol-3-phosphate to cytochrome bo oxidase electron transfer

- NADP + D-glucose-6-phosphate <=> NADPH + H+ + 6-phospho-D-glucono-1-5-lactone in the cytosol. D-Glucose-6-phosphate:NADP+ 1-oxoreductase (EC 1.1.1.363, 1.1.1.49), encoded by (peg.597) or (peg.4642).
Subsystem: pentose phosphate pathway (oxidative branch) I

- NAD + (R)-3-Hydroxybutanoate <=> NADH + H+ + Acetoacetate in the cytosol. (R)-3-Hydroxybutanoate:NAD+ oxidoreductase (EC 1.1.1.30), encoded by (peg.2321) or (peg.1002) or (peg.3947).
- HMG-CoA <=> Acetyl-CoA + Acetoacetate in the cytosol. (S)-3-Hydroxy-3-methylglutaryl-CoA acetoacetate-lyase (EC 4.1.3.4), encoded by peg.3319.
Subsystem: Synthesis and degradation of ketone bodies

- 2 O2- => O2 + H2O2 in the cytosol. Superoxide:superoxide oxidoreductase (EC 1.15.1.1), encoded by (peg.4532) or (peg.4390) or (peg.874).
Subsystem: superoxide radicals degradation

- H2O [cytosol] + ATP [cytosol] + Molybdate [extracellular] => ADP [cytosol] + Phosphate [cytosol] + H+ [cytosol] + Molybdate [cytosol]. molybdate transport via ABC system (EC 3.6.3.29, 3.A.1.8.-), encoded by peg.2565 and peg.2566 and peg.2567.
Subsystem: molybdenum cofactor biosynthesis

- D-fructose-1,6-bisphosphate <=> Glycerone-phosphate + Glyceraldehyde3-phosphate in the cytosol. D-Fructose-1,6-bisphosphate D-glyceraldehyde-3-phosphate-lyase (EC 4.1.2.13), encoded by peg.3572.
Subsystem: Methane metabolism

- L-Glutamate + L-3-Cyanoalanine <=> H2O + gamma-Glutamyl-beta-cyanoalanine in the cytosol. (5-Glutamyl)-peptide:amino-acid 5-glutamyltransferase (EC 2.3.2.2), encoded by (peg.5176) or (peg.4528).
Subsystem: Cyanoamino acid metabolism

- H2O + 4-Nitrophenyl phosphate => Phosphate + H+ + PNP in the cytosol. 4-Nitrophenyl phosphate phosphohydrolase (EC 3.1.3.1), encoded by peg.1284.
- H2O + Benzamide => NH3 + Benzoate in the cytosol. Acylamide aminohydrolase (EC 3.5.1.4), encoded by peg.5206.
Subsystem: Aminobenzoate degradation

- Pyruvate + L-Aspartate4-semialdehyde => 2 H2O + H+ + Dihydrodipicolinate in the cytosol. L-Aspartate-4-semialdehyde hydro-lyase (adding pyruvate and (EC 4.2.1.52), encoded by (peg.3777) or (peg.898) or (peg.5066 and peg.5070) or (peg.1037) or (peg.2514) or (peg.4757) or (peg.5129) or (peg.3995).
Subsystem: L-lysine biosynthesis I

- H2O + GTP => Formate + H+ + 7,8-Dihydroneopterin 3'-triphosphate in the cytosol. GTP 7,8-8,9-dihydrolase (EC 3.5.4.16), encoded by peg.1762.
Subsystem: superpathway of chorismate metabolism

- S-Dihydroorotate + Ubiquinone-8 => Orotate + Ubiquinol-8 in the cytosol. dihydoorotic acid dehydrogenase (quinone8) (EC 1.3.3.1, 1.3.5.2), encoded by peg.485.
Subsystem: superpathway of histidine, purine, and pyrimidine biosynthesis

- L-Malate + Ubiquinone-8 <=> Oxaloacetate + Ubiquinol-8 in the cytosol. Malate dehydrogenase (ubiquinone 8 as acceptor) (EC 1.1.5.4, 1.1.99.16), encoded by peg.811.
Subsystem: TCA cycle VII (acetate-producers)

- NADH + O2 + 2 H+ + SALC => H2O + NAD + CO2 + Catechol in the cytosol. salicylate,NADH:oxygen oxidoreductase (1-hydroxylating, (EC 1.14.13.1), encoded by peg.1597.
Subsystem: Dioxin degradation

- UDP-N-acetylglucosamine + Undecaprenylphosphate <=> UMP + Undecaprenyl diphospho N-acetyl-glucosamine in the cytosol. UDP-N-acetylglucosamine:undecaprenylphosphate N-acetylglucosamine -1-phosphate transferase (EC 2.7.8.33), encoded by peg.4618.
Subsystem: enterobacterial common antigen biosynthesis

- H2O + Choline sulfate => Sulfate + H+ + Choline in the cytosol. Choline sulfate sulfohydrolase (EC 3.1.6.6), encoded by peg.4453.
Subsystem: choline-O-sulfate degradation

- Isopentenyldiphosphate + Farnesyldiphosphate => PPi + trans,trans,cis-Geranylgeranyl diphosphate in the cytosol. Farnesyl diphosphate:Isopentenyl diphosphate farnesyl transferase (EC 2.5.1.-), encoded by peg.1401.
Subsystem: rubber biosynthesis

- Isopentenyldiphosphate + Geranylgeranyl diphosphate => PPi + pendp in the cytosol. GGTT (EC 2.5.1.81), encoded by (peg.2729) or (peg.626).
Subsystem: ophiobolin F biosynthesis

- Muconolactone <=> H+ + cis,cis-Muconate in the cytosol. 2,5-Dihydro-5-oxofuran-2-acetate lyase (decyclizing) (EC 5.5.1.1), encoded by (peg.1669) or (peg.5148).
Subsystem: catechol degradation to beta-ketoadipate

- FAD + Succinate <=> Fumarate + FADH2 in the cytosol. Succinate:(acceptor) oxidoreductase (EC 1.3.99.1), encoded by peg.2646 and peg.2647 and peg.2648 and peg.2649.
Subsystem: Carbon fixation pathways in prokaryotes

- H2O + PPi => 2 Phosphate + 2 H+ in the cytosol. Pyrophosphate phosphohydrolase (EC 3.6.1.1), encoded by peg.2668.
Subsystem: (aminomethyl)phosphonate degradation

- Glycerol-3-phosphate + strcoa => CoA + 1-octadecanoyl-sn-glycerol 3-phosphate in the cytosol. stearoyl-glycerol-3-phosphate O-acyltransferase (EC 2.3.1.15), encoded by peg.1198 and peg.1321.
Subsystem: superpathway of phospholipid biosynthesis I (bacteria)

- H2O + Acrylamide => NH3 + Acrylate in the cytosol. AMID5 (EC 3.5.1.4), encoded by peg.5206.
Subsystem: Styrene degradation

- H+ + L-2-Amino-acetoacetate => CO2 + Aminoacetone in the cytosol. L-2-amino-3-oxobutanoate decarboxylation (spontaneous), spontaneous (no gene).
Subsystem: aminopropanol phosphate biosynthesis II

- 2-Aminoadipate 6-semialdehyde => H2O + H+ + delta1-Piperideine-6-L-carboxylate in the cytosol. 2-Aminoadipate 6-semialdehyde (EC 1.4.1.18), spontaneous (no gene).
Subsystem: Tropane, piperidine and pyridine alkaloid biosynthesis